Microbial metabolism in diverse environments - Sphingomonas qomolangmaensis (part 1 of 2)
KEGG pathway sqo01120
Organism: Sphingomonas qomolangmaensis (Prokaryotes > Bacteria > Alphaproteobacteria > Sphingomonas)
The steps and any description are KEGG's general ones. This genome's genes are matched to them by orthology.
Class: Pathway map

Pentose phosphate pathway, non-oxidative phase, fructose-6P => ribose-5P (module M00007, complete in this genome)
(1) D-Fructose 6-phosphate + D-Glyceraldehyde 3-phosphate <=> D-Erythrose 4-phosphate + D-Xylulose 5-phosphate (R01067, EC 2.2.1.1). Catalysed by transketolase: tkt (NMP03_03365).
(2) D-Erythrose 4-phosphate + D-Fructose 6-phosphate <=> Sedoheptulose 7-phosphate + D-Glyceraldehyde 3-phosphate. Sedoheptulose 7-phosphate + D-Glyceraldehyde 3-phosphate <=> D-Erythrose 4-phosphate + D-Fructose 6-phosphate (R08575, EC 2.2.1.2). Catalysed by transaldolase: fsa (NMP03_10650).
(3) Sedoheptulose 7-phosphate + D-Glyceraldehyde 3-phosphate <=> D-Ribose 5-phosphate + D-Xylulose 5-phosphate (R01641, EC 2.2.1.1). Catalysed by transketolase: tkt.
(4) D-Xylulose 5-phosphate <=> D-Ribulose 5-phosphate. D-Ribulose 5-phosphate <=> D-Xylulose 5-phosphate (R01529, EC 5.1.3.1). Catalysed by ribulose-phosphate 3-epimerase: rpe (NMP03_12500).
(5) D-Ribulose 5-phosphate <=> D-Ribose 5-phosphate. D-Ribose 5-phosphate <=> D-Ribulose 5-phosphate (R01056, EC 5.3.1.6). Catalysed by ribose 5-phosphate isomerase B: rpiB (NMP03_13280).

Entner-Doudoroff pathway, glucose-6P => glyceraldehyde-3P + pyruvate (module M00008, complete in this genome)
(1) beta-D-Glucose 6-phosphate <=> D-Glucono-1,5-lactone 6-phosphate. beta-D-Glucose 6-phosphate + NADP+ <=> D-Glucono-1,5-lactone 6-phosphate + NADPH + H+ (R02736, EC 1.1.1.363, 1.1.1.49). Catalysed by glucose-6-phosphate 1-dehydrogenase: zwf (NMP03_04040).
(2) D-Glucono-1,5-lactone 6-phosphate <=> 6-Phospho-D-gluconate. D-Glucono-1,5-lactone 6-phosphate + H2O <=> 6-Phospho-D-gluconate (R02035, EC 3.1.1.31). Catalysed by 6-phosphogluconolactonase: pgl (NMP03_04035).
(3) 6-Phospho-D-gluconate <=> 2-Dehydro-3-deoxy-6-phospho-D-gluconate. 6-Phospho-D-gluconate <=> 2-Dehydro-3-deoxy-6-phospho-D-gluconate + H2O (R02036, EC 4.2.1.12). Catalysed by phosphogluconate dehydratase: edd (NMP03_04030).
(4) 2-Dehydro-3-deoxy-6-phospho-D-gluconate <=> D-Glyceraldehyde 3-phosphate + Pyruvate (R05605, EC 4.1.2.14). Catalysed by 2-dehydro-3-deoxyphosphogluconate aldolase / (4S)-4-hydroxy-2-oxoglutarate aldolase: eda (NMP03_04020).

Assimilatory nitrate reduction, nitrate => ammonia (module M00531, complete in this genome)
(1) Nitrate <=> Nitrite. Nitrite + Acceptor + H2O <=> Nitrate + Reduced acceptor (R00798, EC 1.7.99.-). Catalysed by assimilatory nitrate reductase catalytic subunit: NMP03_09345.
(2) Nitrite <=> Ammonia. Ammonia + 3 NAD+ + 2 H2O <=> Nitrite + 3 NADH + 3 H+ (R00787, EC 1.7.1.4). Catalysed by nitrite reductase [NAD(P)H] small subunit: nirD (NMP03_09340); nitrite reductase [NAD(P)H] large subunit: nirB (NMP03_09335). Alternatively: Ammonia + 3 NADP+ + 2 H2O <=> Nitrite + 3 NADPH + 3 H+ (R00789, EC 1.7.1.4). Catalysed by nitrite reductase [NAD(P)H] small subunit: nirD; nitrite reductase [NAD(P)H] large subunit: nirB.

CAM (Crassulacean acid metabolism), dark (module M00168, complete in this genome)
(1) Phosphoenolpyruvate + CO2 <=> Oxaloacetate. Orthophosphate + Oxaloacetate <=> H2O + Phosphoenolpyruvate + CO2 (R00345, EC 4.1.1.31). Catalysed by phosphoenolpyruvate carboxylase: ppc (NMP03_12710).
(2) Oxaloacetate <=> (S)-Malate. (S)-Malate + NAD+ <=> Oxaloacetate + NADH + H+ (R00342, EC 1.1.1.37). Catalysed by malate dehydrogenase: mdh (NMP03_16005).

CAM (Crassulacean acid metabolism), light (module M00169, complete in this genome)
(1) (S)-Malate <=> Pyruvate + CO2. (S)-Malate + NADP+ <=> Pyruvate + CO2 + NADPH + H+ (R00216, EC 1.1.1.40). Catalysed by malate dehydrogenase (oxaloacetate-decarboxylating)(NADP+): NMP03_06830.
(2) Pyruvate <=> Phosphoenolpyruvate. ATP + Pyruvate + Orthophosphate <=> AMP + Phosphoenolpyruvate + Diphosphate (R00206, EC 2.7.9.1). Catalysed by pyruvate, orthophosphate dikinase: ppdK (NMP03_09230).

Reductive pentose phosphate cycle (Calvin cycle) (module M00165, partly present)
(1) CO2 + D-Ribulose 1,5-bisphosphate <=> 3-Phospho-D-glycerate. Reaction R00024. No gene is listed for this step.
(2) 3-Phospho-D-glycerate <=> 3-Phospho-D-glyceroyl phosphate. ATP + 3-Phospho-D-glycerate <=> ADP + 3-Phospho-D-glyceroyl phosphate (R01512, EC 2.7.2.3). Catalysed by phosphoglycerate kinase: NMP03_03380.
(3) 3-Phospho-D-glyceroyl phosphate <=> D-Glyceraldehyde 3-phosphate. D-Glyceraldehyde 3-phosphate + Orthophosphate + NAD+ <=> 3-Phospho-D-glyceroyl phosphate + NADH + H+ (R01061, EC 1.2.1.12). Catalysed by glyceraldehyde 3-phosphate dehydrogenase (phosphorylating): gap (NMP03_03370).
(4) D-Glyceraldehyde 3-phosphate <=> Glycerone phosphate (R01015, EC 5.3.1.1). Catalysed by triosephosphate isomerase (TIM): tpiA (NMP03_04970).
(5) D-Glyceraldehyde 3-phosphate + Glycerone phosphate <=> D-Fructose 1,6-bisphosphate. D-Fructose 1,6-bisphosphate <=> Glycerone phosphate + D-Glyceraldehyde 3-phosphate (R01068, EC 4.1.2.13). Catalysed by fructose-bisphosphate aldolase, class I: NMP03_03390.
(6) D-Fructose 1,6-bisphosphate <=> D-Fructose 6-phosphate. D-Fructose 1,6-bisphosphate + H2O <=> D-Fructose 6-phosphate + Orthophosphate (R00762, EC 3.1.3.11). Catalysed by fructose-1,6-bisphosphatase I: NMP03_05600; fructose-1,6-bisphosphatase II / sedoheptulose-1,7-bisphosphatase: glpX (NMP03_09885).
(7) D-Fructose 6-phosphate + D-Glyceraldehyde 3-phosphate <=> D-Erythrose 4-phosphate + D-Xylulose 5-phosphate. Reaction R01067 (tkt), as in step 1 of module M00007.
(8) D-Erythrose 4-phosphate + Glycerone phosphate <=> Sedoheptulose 1,7-bisphosphate. Sedoheptulose 1,7-bisphosphate <=> Glycerone phosphate + D-Erythrose 4-phosphate (R01829, EC 4.1.2.13). Catalysed by fructose-bisphosphate aldolase, class I: NMP03_03390.
(9) From the product of step 7: D-Erythrose 4-phosphate + D-Fructose 6-phosphate <=> Sedoheptulose 7-phosphate + D-Glyceraldehyde 3-phosphate. Reaction R08575 (fsa), as in step 2 of module M00007.
(10) From the product of step 8: Sedoheptulose 1,7-bisphosphate <=> Sedoheptulose 7-phosphate. Sedoheptulose 1,7-bisphosphate + H2O <=> Sedoheptulose 7-phosphate + Orthophosphate (R01845, EC 3.1.3.11, 3.1.3.37). Catalysed by fructose-1,6-bisphosphatase II / sedoheptulose-1,7-bisphosphatase: glpX.
(11) Sedoheptulose 7-phosphate + D-Glyceraldehyde 3-phosphate <=> D-Ribose 5-phosphate + D-Xylulose 5-phosphate. Reaction R01641 (tkt), as in step 3 of module M00007.
(12) D-Ribose 5-phosphate <=> D-Ribulose 5-phosphate. Reaction R01056 (rpiB), as in step 5 of module M00007.
(13) From the product of step 11: D-Xylulose 5-phosphate <=> D-Ribulose 5-phosphate. Reaction R01529 (rpe), as in step 4 of module M00007.
(14) D-Ribulose 5-phosphate <=> D-Ribulose 1,5-bisphosphate. Reaction R01523. No gene is listed for this step.

Pentose phosphate pathway (Pentose phosphate cycle) (module M00004, partly present)
(1) beta-D-Glucose 6-phosphate <=> D-Glucono-1,5-lactone 6-phosphate. Reaction R02736 (zwf), as in step 1 of module M00008. Alternatively: beta-D-Glucose 6-phosphate + NAD+ <=> D-Glucono-1,5-lactone 6-phosphate + NADH + H+ (R10907, EC 1.1.1.363). Catalysed by glucose-6-phosphate 1-dehydrogenase: zwf.
(2) D-Glucono-1,5-lactone 6-phosphate <=> 6-Phospho-D-gluconate. Reaction R02035 (pgl), as in step 2 of module M00008.
(3) 6-Phospho-D-gluconate <=> D-Ribulose 5-phosphate. Reaction R01528 or R10221. No gene is listed for this step.
(4) D-Ribulose 5-phosphate <=> D-Xylulose 5-phosphate. Reaction R01529 (rpe), as in step 4 of module M00007.
(5) From the product of step 3: D-Ribulose 5-phosphate <=> D-Ribose 5-phosphate. Reaction R01056 (rpiB), as in step 5 of module M00007.
(6) D-Ribose 5-phosphate + D-Xylulose 5-phosphate <=> Sedoheptulose 7-phosphate + D-Glyceraldehyde 3-phosphate. Reaction R01641 (tkt), as in step 3 of module M00007.
(7) Sedoheptulose 7-phosphate + D-Glyceraldehyde 3-phosphate <=> D-Erythrose 4-phosphate + D-Fructose 6-phosphate. Reaction R08575 (fsa), as in step 2 of module M00007.
(8) D-Erythrose 4-phosphate + D-Xylulose 5-phosphate <=> D-Fructose 6-phosphate + D-Glyceraldehyde 3-phosphate. Reaction R01067 (tkt), as in step 1 of module M00007.
(9) D-Fructose 6-phosphate <=> alpha-D-Glucose 6-phosphate. alpha-D-Glucose 6-phosphate <=> D-Fructose 6-phosphate (R13199, EC 5.3.1.9). Catalysed by glucose-6-phosphate isomerase: pgi (NMP03_14850).
(10) alpha-D-Glucose 6-phosphate <=> beta-D-Glucose 6-phosphate (R02739, EC 5.3.1.9). Catalysed by glucose-6-phosphate isomerase: pgi.

Reductive citrate cycle (Arnon-Buchanan cycle) (module M00173, partly present)
(1) Acetyl-CoA <=> Pyruvate. Reaction R01196 or R10866. No gene is listed for this step.
(2) Pyruvate <=> Phosphoenolpyruvate. Reaction R00206 (ppdK), as in step 2 of module M00169.
(3) Phosphoenolpyruvate <=> Oxaloacetate. Reaction R00345 (ppc), as in step 1 of module M00168.
(4) Oxaloacetate <=> (S)-Malate. Reaction R00342 (mdh), as in step 2 of module M00168.
(5) (S)-Malate <=> Fumarate. (S)-Malate <=> Fumarate + H2O (R01082, EC 4.2.1.2). Catalysed by fumarate hydratase, class I: NMP03_13565; fumarate hydratase, class II: fumC (NMP03_08905).
(6) Fumarate <=> Succinate. Quinone + Succinate <=> Hydroquinone + Fumarate (R02164, EC 1.3.5.1). Catalysed by succinate dehydrogenase flavoprotein subunit: sdhA (NMP03_16030); succinate dehydrogenase iron-sulfur subunit: NMP03_16020; succinate dehydrogenase cytochrome b subunit: sdhC (NMP03_16040); succinate dehydrogenase membrane anchor subunit: sdhD (NMP03_16035).
(7) Succinate <=> Succinyl-CoA. ATP + Succinate + CoA <=> ADP + Orthophosphate + Succinyl-CoA (R00405, EC 6.2.1.5). Catalysed by succinyl-CoA synthetase alpha subunit: sucD (NMP03_15995); succinyl-CoA synthetase beta subunit: sucC (NMP03_12625).
(8) Succinyl-CoA <=> 2-Oxoglutarate. Reaction R01197. No gene is listed for this step.
(9) 2-Oxoglutarate <=> Isocitrate. Isocitrate + NADP+ <=> 2-Oxoglutarate + CO2 + NADPH + H+ (R00267, EC 1.1.1.42). Catalysed by isocitrate dehydrogenase: NMP03_04105.
(10) Isocitrate <=> cis-Aconitate. Isocitrate <=> cis-Aconitate + H2O (R01900, EC 4.2.1.3). Catalysed by aconitate hydratase: acnA (NMP03_10000).
(11) cis-Aconitate <=> Citrate. Citrate <=> cis-Aconitate + H2O (R01325, EC 4.2.1.3). Catalysed by aconitate hydratase: acnA.
(12) Citrate <=> (3S)-Citryl-CoA. Reaction R01322. No gene is listed for this step.
(13) (3S)-Citryl-CoA <=> Oxaloacetate + Acetyl-CoA. Reaction R00354. No gene is listed for this step.

Assimilatory sulfate reduction, sulfate => H2S (module M00176, partly present)
(1) Sulfate <=> Adenylyl sulfate. ATP + Sulfate <=> Diphosphate + Adenylyl sulfate (R00529, EC 2.7.7.4). Catalysed by bifunctional enzyme CysN/CysC: cysN (NMP03_01825); sulfate adenylyltransferase subunit 2: cysD (NMP03_01830).
(2) Adenylyl sulfate <=> 3'-Phosphoadenylyl sulfate. ATP + Adenylyl sulfate <=> ADP + 3'-Phosphoadenylyl sulfate (R00509, EC 2.7.1.25). Catalysed by bifunctional enzyme CysN/CysC: cysN.
(3) 3'-Phosphoadenylyl sulfate <=> Sulfite. Thioredoxin + 3'-Phosphoadenylyl sulfate <=> Thioredoxin disulfide + Sulfite + Adenosine 3',5'-bisphosphate (R02021, EC 1.8.4.8). Catalysed by phosphoadenosine phosphosulfate reductase: NMP03_02425.
(4) Sulfite <=> Hydrogen sulfide. Hydrogen sulfide + 3 NADP+ + 3 H2O <=> Sulfite + 3 NADPH + 3 H+ (R00858, EC 1.8.1.2). Catalysed by sulfite reductase (NADPH) hemoprotein beta-component: NMP03_02435.

Galacturonate degradation, bacteria, galacturonate => pyruvate + glyceraldehyde-3P (module M00631, partly present)
(1) D-Galacturonate <=> D-Tagaturonate (R01983, EC 5.3.1.12). Catalysed by glucuronate isomerase: uxaC (NMP03_10935).
(2) D-Tagaturonate <=> D-Altronate. Reaction R02555. No gene is listed for this step.
(3) D-Altronate <=> 2-Dehydro-3-deoxy-D-gluconate. Reaction R01540. No gene is listed for this step.
(4) 2-Dehydro-3-deoxy-D-gluconate <=> 2-Dehydro-3-deoxy-6-phospho-D-gluconate. ATP + 2-Dehydro-3-deoxy-D-gluconate <=> ADP + 2-Dehydro-3-deoxy-6-phospho-D-gluconate (R01541, EC 2.7.1.45). Catalysed by 2-dehydro-3-deoxygluconokinase: NMP03_10930.
(5) 2-Dehydro-3-deoxy-6-phospho-D-gluconate <=> Pyruvate + D-Glyceraldehyde 3-phosphate. Reaction R05605 (eda), as in step 4 of module M00008.

Further reactions
  Acetyl-CoA <=> Malonyl-CoA. ATP + Acetyl-CoA + HCO3- <=> ADP + Orthophosphate + Malonyl-CoA (R00742, EC 6.4.1.2). Catalysed by acetyl-CoA carboxylase, biotin carboxylase subunit: accC (NMP03_08320); acetyl-CoA carboxylase carboxyl transferase subunit alpha: NMP03_08580; acetyl-CoA carboxylase carboxyl transferase subunit beta: accD (NMP03_05740); acetyl-CoA carboxylase biotin carboxyl carrier protein: accB (NMP03_08315).
  3-Hydroxypropionyl-CoA <=> Propenoyl-CoA. 3-Hydroxypropionyl-CoA <=> Propenoyl-CoA + H2O (R03045, EC 4.2.1.17). Catalysed by enoyl-CoA hydratase: NMP03_08085.
  Propanoyl-CoA <=> (S)-Methylmalonyl-CoA. ATP + Propanoyl-CoA + HCO3- <=> ADP + Orthophosphate + (S)-Methylmalonyl-CoA (R01859, EC 6.4.1.3). Catalysed by propionyl-CoA carboxylase alpha subunit: NMP03_08480; propionyl-CoA carboxylase beta subunit: NMP03_08510.
  (S)-Methylmalonyl-CoA <=> (R)-Methylmalonyl-CoA. (R)-Methylmalonyl-CoA <=> (S)-Methylmalonyl-CoA (R02765, EC 5.1.99.1). Catalysed by methylmalonyl-CoA/ethylmalonyl-CoA epimerase: mce (NMP03_08505).
  (R)-Methylmalonyl-CoA <=> Succinyl-CoA (R00833, EC 5.4.99.2). Catalysed by methylmalonyl-CoA mutase: scpA (NMP03_08495).
  Crotonoyl-CoA <=> (S)-3-Hydroxybutanoyl-CoA. (S)-3-Hydroxybutanoyl-CoA <=> Crotonoyl-CoA + H2O (R03026, EC 4.2.1.17). Catalysed by enoyl-CoA hydratase: NMP03_08085.
  (S)-3-Hydroxybutanoyl-CoA <=> Acetoacetyl-CoA. (S)-3-Hydroxybutanoyl-CoA + NAD+ <=> Acetoacetyl-CoA + NADH + H+ (R01975, EC 1.1.1.35). Catalysed by 3-hydroxyacyl-CoA dehydrogenase: NMP03_04830.
  Acetoacetyl-CoA <=> Acetyl-CoA. 2 Acetyl-CoA <=> CoA + Acetoacetyl-CoA (R00238, EC 2.3.1.9). Catalysed by acetyl-CoA C-acetyltransferase: NMP03_00520, NMP03_06725, NMP03_09600, NMP03_13000.
  Acetoacetyl-CoA <=> (R)-3-Hydroxybutanoyl-CoA. (R)-3-Hydroxybutanoyl-CoA + NADP+ <=> Acetoacetyl-CoA + NADPH + H+ (R01977, EC 1.1.1.36). Catalysed by acetoacetyl-CoA reductase: phbB (NMP03_10130).
  (2S)-Ethylmalonyl-CoA <=> (2R)-Ethylmalonyl-CoA (R09979, EC 5.1.99.1). Catalysed by methylmalonyl-CoA/ethylmalonyl-CoA epimerase: mce.
  Oxaloacetate + Acetyl-CoA <=> Citrate. Citrate + CoA <=> Acetyl-CoA + H2O + Oxaloacetate (R00351, EC 2.3.3.1). Catalysed by citrate synthase: NMP03_05050, NMP03_05545.
  Isocitrate <=> Oxalosuccinate. Isocitrate + NADP+ <=> Oxalosuccinate + NADPH + H+ (R01899, EC 1.1.1.42). Catalysed by isocitrate dehydrogenase: NMP03_04105.
  Oxalosuccinate <=> 2-Oxoglutarate. Oxalosuccinate <=> 2-Oxoglutarate + CO2 (R00268, EC 1.1.1.42). Catalysed by isocitrate dehydrogenase: NMP03_04105.
  2-Oxoglutarate <=> L-Glutamate. L-Glutamate + NADP+ + H2O <=> 2-Oxoglutarate + Ammonia + NADPH + H+ (R00248, EC 1.4.1.13). Catalysed by glutamate synthase (NADPH) large chain: gltB (NMP03_15760); glutamate synthase (NADPH) small chain: NMP03_15745.
  5-Oxopentanoate <=> Glutarate. 5-Oxopentanoate + NAD+ + H2O <=> Glutarate + NADH + H+ (R02401, EC 1.2.1.20). Catalysed by succinate-semialdehyde dehydrogenase / glutarate-semialdehyde dehydrogenase: NMP03_02550.
  Glutarate <=> Glutaryl-CoA. Glutarate + Succinyl-CoA <=> Glutaryl-CoA + Succinate (R13035, EC 2.8.3.-). Catalysed by glutaryl-CoA transferase: NMP03_12445.
  Glutaryl-CoA <=> Crotonoyl-CoA. Glutaryl-CoA + Electron-transferring flavoprotein <=> Crotonoyl-CoA + Reduced electron-transferring flavoprotein + CO2 (R02488, EC 1.3.8.6). Catalysed by glutaryl-CoA dehydrogenase: NMP03_12455.
  L-Lysine <=> D-Lysine (R00460, EC 5.1.1.10). Catalysed by amino-acid racemase: NMP03_06865.
  Glycine <=> L-Serine. 5,10-Methylenetetrahydrofolate + Glycine + H2O <=> Tetrahydrofolate + L-Serine (R00945, EC 2.1.2.1). Catalysed by glycine hydroxymethyltransferase: NMP03_13270.
  Hydroxypyruvate <=> D-Glycerate. D-Glycerate + NAD+ <=> Hydroxypyruvate + NADH + H+ (R01388, EC 1.1.1.26). Catalysed by glyoxylate reductase: NMP03_00510.
  2-Phospho-D-glycerate <=> Phosphoenolpyruvate. 2-Phospho-D-glycerate <=> Phosphoenolpyruvate + H2O (R00658, EC 4.2.1.11). Catalysed by enolase 1/2/3: eno (NMP03_03630).
  trans-Cinnamate <=> cis-3-(3-Carboxyethenyl)-3,5-cyclohexadiene-1,2-diol. trans-Cinnamate + Oxygen + NADH + H+ <=> cis-3-(3-Carboxyethenyl)-3,5-cyclohexadiene-1,2-diol + NAD+ (R06783, EC 1.14.12.19). Catalysed by 3-phenylpropionate/trans-cinnamate dioxygenase ferredoxin reductase component: NMP03_12425.
  2-(1,2-Epoxy-1,2-dihydrophenyl)acetyl-CoA <=> 2-Oxepin-2(3H)-ylideneacetyl-CoA (R09837, EC 5.3.3.18). Catalysed by 2-(1,2-epoxy-1,2-dihydrophenyl)acetyl-CoA isomerase: NMP03_08500.
  3-Oxo-5,6-dehydrosuberyl-CoA <=> 5-Carboxy-2-pentenoyl-CoA. 3-Oxo-5,6-dehydrosuberyl-CoA + CoA <=> 5-Carboxy-2-pentenoyl-CoA + Acetyl-CoA (R09839, EC 2.3.1.223). Catalysed by 2-(1,2-epoxy-1,2-dihydrophenyl)acetyl-CoA isomerase: NMP03_08500.
  5-Carboxy-2-pentenoyl-CoA <=> (3S)-3-Hydroxyadipyl-CoA. 5-Carboxy-2-pentenoyl-CoA + H2O <=> (3S)-3-Hydroxyadipyl-CoA (R06942, EC 4.2.1.17). Catalysed by enoyl-CoA hydratase: NMP03_08085.
  (3S)-3-Hydroxyadipyl-CoA <=> 3-Oxoadipyl-CoA. (3S)-3-Hydroxyadipyl-CoA + NAD+ <=> 3-Oxoadipyl-CoA + NADH + H+ (R06941, EC 1.1.1.157). Catalysed by 3-hydroxybutyryl-CoA dehydrogenase: NMP03_10170.
  Acetate <=> Acetyl-CoA. ATP + Acetate + CoA <=> AMP + Diphosphate + Acetyl-CoA (R00235, EC 6.2.1.1). Catalysed by acetyl-CoA synthetase: acs (NMP03_08460).
  Formate + Tetrahydrofolate <=> 10-Formyltetrahydrofolate. Tetrahydrofolate + Formate + ATP <=> ADP + Orthophosphate + 10-Formyltetrahydrofolate (R00943, EC 6.3.4.3). Catalysed by formate--tetrahydrofolate ligase: NMP03_02815.
  10-Formyltetrahydrofolate <=> 5,10-Methenyltetrahydrofolate. 5,10-Methenyltetrahydrofolate + H2O <=> 10-Formyltetrahydrofolate + H+ (R01655, EC 3.5.4.9). Catalysed by methylenetetrahydrofolate dehydrogenase (NADP+) / methenyltetrahydrofolate cyclohydrolase: folD (NMP03_11245).
  5,10-Methenyltetrahydrofolate <=> 5,10-Methylenetetrahydrofolate. 5,10-Methylenetetrahydrofolate + NADP+ <=> 5,10-Methenyltetrahydrofolate + NADPH (R01220, EC 1.5.1.5). Catalysed by methylenetetrahydrofolate dehydrogenase (NADP+) / methenyltetrahydrofolate cyclohydrolase: folD.
  5,10-Methylenetetrahydrofolate <=> 5-Methyltetrahydrofolate. 5-Methyltetrahydrofolate + NAD+ <=> 5,10-Methylenetetrahydrofolate + NADH + H+ (R07168, EC 1.5.1.54). Catalysed by methylenetetrahydrofolate reductase (NADH): metF (NMP03_06755).
  Nicotinate <=> 6-Hydroxynicotinate. Nicotinate + H2O + 2 Ferricytochrome <=> 6-Hydroxynicotinate + 2 Ferrocytochrome + 2 H+ (R09473, EC 1.17.2.1). Catalysed by nicotinate dehydrogenase subunit A: NMP03_06075.
  (2R)-3-Sulfolactate <=> 3-Sulfopyruvate. (2R)-3-Sulfolactate + NAD+ <=> 3-Sulfopyruvate + NADH + H+ (R07136, EC 1.1.1.37). Catalysed by malate dehydrogenase: mdh.
  L-Aspartate <=> 4-Phospho-L-aspartate. ATP + L-Aspartate <=> ADP + 4-Phospho-L-aspartate (R00480, EC 2.7.2.4). Catalysed by aspartate kinase: NMP03_11870.
  4-Phospho-L-aspartate <=> L-Aspartate 4-semialdehyde. L-Aspartate 4-semialdehyde + Orthophosphate + NADP+ <=> 4-Phospho-L-aspartate + NADPH + H+ (R02291, EC 1.2.1.11). Catalysed by aspartate-semialdehyde dehydrogenase: NMP03_05235.
  3-Oxopropanoate <=> Acetyl-CoA. 3-Oxopropanoate + CoA + NAD+ <=> Acetyl-CoA + CO2 + NADH + H+ (R00705, EC 1.2.1.18, 1.2.1.27). Catalysed by malonate-semialdehyde dehydrogenase (acetylating) / methylmalonate-semialdehyde dehydrogenase: NMP03_08105.
  3-Oxopropanoate <=> Acetyl-CoA. 3-Oxopropanoate + CoA + NADP+ <=> Acetyl-CoA + CO2 + NADPH + H+ (R00706, EC 1.2.1.18). Catalysed by malonate-semialdehyde dehydrogenase (acetylating) / methylmalonate-semialdehyde dehydrogenase: NMP03_08105.
  Oxaloacetate <=> Phosphoenolpyruvate. ATP + Oxaloacetate <=> ADP + Phosphoenolpyruvate + CO2 (R00341, EC 4.1.1.49). Catalysed by phosphoenolpyruvate carboxykinase (ATP): NMP03_04575.
  3-(Methylthio)propanoyl-CoA <=> 3-(Methylthio)acryloyl-CoA. 3-(Methylthio)propanoyl-CoA + Acceptor <=> 3-(Methylthio)acryloyl-CoA + Reduced acceptor (R11130, EC 1.3.99.41). Catalysed by 3-(methylsulfanyl)propanoyl-CoA dehydrogenase: NMP03_05835, NMP03_16155.
  (Z)-But-2-ene-1,2,3-tricarboxylate <=> (2S,3R)-3-Hydroxybutane-1,2,3-tricarboxylate. (2S,3R)-3-Hydroxybutane-1,2,3-tricarboxylate <=> (Z)-But-2-ene-1,2,3-tricarboxylate + H2O (R04425, EC 4.2.1.99). Catalysed by aconitate hydratase A / 2-methylisocitrate dehydratase: acnA.
  Acetaldehyde <=> Acetate. Acetaldehyde + NAD+ + H2O <=> Acetate + NADH + H+ (R00710, EC 1.2.1.3). Catalysed by aldehyde dehydrogenase (NAD+): NMP03_09505.
  Glycolate <=> Glyoxylate. Glycolate + NAD+ <=> Glyoxylate + NADH + H+ (R00717, EC 1.1.1.26). Catalysed by glyoxylate reductase: NMP03_00510.
